filtered-Reactions.tbl (DriesClose/Validation-PaRMMoSaHN): UDP-N-acetyl-D-glucosamine biosynthesis II
Organism: an organism or community that the file does not name
12 reactions and 5 genes.

1. ATP:D-glucose 6-phosphotransferase (rxn00216_c0), EC 2.7.1.1, 2.7.1.2
   D-Glucose + ATP => H+ + ADP + D-glucose-6-phosphate  (cytosol)
   Genes: OCPOBL_00040
   KEGG R00299; MetaNetX MNXR100612

2. D-glucose-6-phosphate aldose-ketose-isomerase (rxn00558_c0), EC 5.3.1.9
   D-glucose-6-phosphate <=> D-fructose-6-phosphate  (cytosol)
   Genes: OCPOBL_16605 or OCPOBL_20340
   KEGG R00771; MetaNetX MNXR106678

3. L-glutamine:D-fructose-6-phosphate isomerase (deaminating) (rxn00555_c0), EC 2.6.1.16, 5.3.1.19
   L-Glutamine + D-fructose-6-phosphate <=> L-Glutamate + D-Glucosamine phosphate  (cytosol)
   Genes: OCPOBL_27280
   KEGG R00768; MetaNetX MNXR106675

4. L-glutamine:D-fructose-6-phosphate isomerase (deaminating) (rxn15064_c0), EC 2.6.1.16, 5.3.1.19
   L-Glutamine + 6-O-phosphonato-beta-D-fructofuranose <=> L-Glutamate + D-Glucosamine phosphate  (cytosol)
   Genes: OCPOBL_27280

5. Acetyl-CoA:D-glucosamine-6-phosphate N-acetyltransferase (rxn01483_c0), EC 2.3.1.4
   Acetyl-CoA + D-Glucosamine phosphate => H+ + CoA + N-Acetyl-D-glucosamine 6-phosphate  (cytosol)
   KEGG R02058; MetaNetX MNXR95248

6. N-Acetyl-D-glucosamine 1-phosphate 1,6-phosphomutase (rxn01505_c0), EC 5.4.2.3, 2.7.5.2
   N-Acetyl-D-glucosamine 6-phosphate <=> N-Acetyl-D-glucosamine1-phosphate  (cytosol)
   Genes: OCPOBL_27330

7. UTP:N-acetyl-alpha-D-glucosamine-1-phosphate uridylyltransferase (rxn00293_c0), EC 2.7.7.23
   UTP + N-Acetyl-D-glucosamine1-phosphate <=> PPi + UDP-N-acetylglucosamine  (cytosol)

8. beta-D-Glucose 6-phosphate ketol-isomerase (rxn02380_c0), EC 5.3.1.9
   beta-D-Glucose 6-phosphate <=> D-fructose-6-phosphate  (cytosol)
   Genes: OCPOBL_16605 or OCPOBL_20340

9. alpha-D-Glucose 6-phosphate ketol-isomerase (rxn01977_c0), EC 5.3.1.9
   D-glucose-6-phosphate <=> beta-D-Glucose 6-phosphate  (cytosol)
   Genes: OCPOBL_16605 or OCPOBL_20340

10. ATP:beta-D-glucose 6-phosphotransferase (rxn01169_c0), EC 2.7.1.1, 2.7.1.2
   beta-D-Glucose + ATP => H+ + ADP + beta-D-Glucose 6-phosphate  (cytosol)
   Genes: OCPOBL_00040
   KEGG R01600; MetaNetX MNXR107081

11. ATP:alpha-D-glucose 6-phosphotransferase (rxn15249_c0), EC 2.7.1.1, 2.7.1.2
   ATP + ALPHA-D-GLUCOSE => H+ + ADP + 6-O-phosphonato-alpha-D-glucopyranose  (cytosol)
   Genes: OCPOBL_00040

12. alpha-D-Glucose 6-phosphate ketol-isomerase (rxn15364_c0), EC 5.3.1.9
   6-O-phosphonato-alpha-D-glucopyranose <=> 6-O-phosphonato-beta-D-fructofuranose  (cytosol)
   Genes: OCPOBL_16605 or OCPOBL_20340